Alternate Carbon and Nitrogen source, Dipeptide Metabolism in an organism or community that the file does not name
Subsystem of SRR9220104.asm1 (Gibbons-Lab/2021_microbiome_course_data), a genome-scale metabolic model of an organism or community that the file does not name. It holds 14 reactions and 2 genes.
The model file names no subsystems; reactions are grouped by the subsystem or pathway that their identifiers have in BiGG, VMH, KEGG or MetaCyc, so a group may be only a fragment of its pathway.

- 5-Amino-2-oxopentanoate <-> 1-Pyrroline-2-carboxylate + H2O + H+ in the cytosol. 1 Pyrroline 2 carboxylate cyclation, spontaneous (no gene).
- L alaninylhistidine + H2O -> L-Alanine + L-Histidine in the cytosol. Aminopeptidase  Ala His, encoded by k141_441_248 or k141_751_26.
- L alaninylleucine + H2O -> L-Alanine + L-Leucine in the cytosol. Aminopeptidase  Ala Leu, encoded by k141_441_248 or k141_751_26.
- H2O + Leucylleucine <-> 2 L-Leucine in the cytosol. Hydrolysis of Leucylleucine in the small intestine for cellular uptake (EC 3.4.13), encoded by k141_441_248 or k141_751_26.
- L alaninylthreonine + H2O -> L-Alanine + L-Threonine in the cytosol. Aminopeptidase  Ala Thr, encoded by k141_441_248 or k141_751_26.
- L alaninyltryptophan + H2O -> L-Alanine + L-Tryptophan in the cytosol. Aminopeptidase  Ala Trp, encoded by k141_441_248 or k141_751_26.
- L glycinylglutamine + H2O -> L-Glutamine + Glycine in the cytosol. Aminopeptidase  Gly Gln, encoded by k141_441_248 or k141_751_26.
- L glycinylglutamate + H2O -> L-Glutamate + Glycine in the cytosol. Aminopeptidase  Gly Glu, encoded by k141_441_248 or k141_751_26.
- L Glycinylmethionine + H2O -> Glycine + L-Methionine in the cytosol. Aminopeptidase  Gly Met, encoded by k141_441_248 or k141_751_26.
- L glycinylserine + H2O -> Glycine + L-Serine in the cytosol. Aminopeptidase  Gly Ser, encoded by k141_441_248 or k141_751_26.
- H2O + L histidinylglycine -> Glycine + L-Histidine in the cytosol. Aminopeptidase  His Gly, encoded by k141_441_248 or k141_751_26.
- H2O + L histidinylhistidine -> 2 L-Histidine in the cytosol. Aminopeptidase  His His, encoded by k141_441_248 or k141_751_26.
- Glycylglycine + H2O -> 2 Glycine in the cytosol. Hydrolysis of glycylycine for uptake, encoded by k141_441_248 or k141_751_26.
- Glycylphenylalanine + H2O -> Glycine + L-Phenylalanine in the cytosol. Hydrolysis of glycylphenylalanine (EC 3.4.11.2), encoded by k141_441_248 or k141_751_26.

Genes: k141_441_248, k141_751_26